Propanoate metabolism in Bifidobacterium longum longum JCM 1217
Subsystem of AGORA2 Bifidobacterium longum longum JCM 1217, a genome-scale metabolic model of Bifidobacterium longum longum JCM 1217, version 2.01. It holds 4 reactions and 7 genes.

1. Acetoacetyl Coenzyme A:Acetate Coa-Transferase, EC 6.2.1.16
   Acetoacetate + ATP + CoA → Acetoacetyl-CoA + AMP + Diphosphate  (cytosol)
   Genes: 565042.11.peg.1181 or 565042.11.peg.1575 or 565042.11.peg.360 or 565042.11.peg.796
   Rhea 16120; KEGG R01357; MetaNetX MNXR95136

2. 2-Oxobutanoate formate lyase, EC 2.3.1.54
   2-Oxobutanoate + CoA → Formate + Propanoyl-CoA  (cytosol)
   Genes: 565042.11.peg.696
   MetaNetX MNXR3938

3. Phosphate acetyltransferase, EC 2.3.1.8
   phosphate + Propanoyl-CoA → CoA + Propanoyl phosphate  (cytosol)
   Genes: 565042.11.peg.671
   MetaNetX MNXR4501

4. Propionate kinase, EC 2.7.2.1
   ADP + Propanoyl phosphate ⇌ ATP + Propionate  (cytosol)
   Genes: 565042.11.peg.670
   MetaNetX MNXR4375

Genes: 565042.11.peg.1181, 565042.11.peg.1575, 565042.11.peg.360, 565042.11.peg.796, 565042.11.peg.696, 565042.11.peg.670, 565042.11.peg.671